poly(glycerol phosphate) wall teichoic acid biosynthesis in an organism or community that the file does not name
Subsystem of Faecimonas_sp017886705_corn_gapFilled_adapted (ParkinsonLab/Chicken_microbiome), a genome-scale metabolic model of an organism or community that the file does not name. It holds 5 reactions and 16 genes.

reaction | equation | compartment | EC | gene rule | PMID
ATP phosphohydrolase (protein-secreting) | H2O + ATP => Phosphate + H+ + ADP | cytosol | 7.6.2.2, 3.6.3.44 | (k141_135_15675_13699 or k141_151_17443_15956 or k141_154_2876_4318 or k141_170_33381_31654 or k141_177_16714_15143 or k141_197_15557_14859 or k141_198_12307_13035 or k141_199_39838_40938 or k141_199_37548_38429 or k141_200_9570_11003 or k141_214_96067_97455) and (k141_170_31445_29781 or k141_177_15099_13330) and k141_174_1618_2673 and k141_189_20670_23468 | -
Teichoic acid (unsubstituted) export | Prenol-45n teichoic acid + Peptidoglycan polymer (n-1 subunits) <=> H+ + Undecaprenylphosphate + glycerol teichoic acid (n=45), linked, unsubstituted | cytosol | 7.5.2.4, 3.6.3.40 | k141_197_15557_14859 | -
UDP-N-acetyl-D-glucosamine:undecaprenyl-phosphate N-acetyl-D-glucosamine phosphotransferase | UDP-N-acetylglucosamine + Undecaprenylphosphate <=> UMP + Undecaprenyl diphospho N-acetyl-glucosamine | cytosol | 2.7.8.33 | k141_198_50639_51493 | -
Teichoic acid (glucose substituted) export | Peptidoglycan polymer (n-1 subunits) + Prenol-45n teichoic acid-glucose substituted <=> H+ + Undecaprenylphosphate + glycerol teichoic acid (n=45), linked, glucose substituted | cytosol | 7.5.2.4, 3.6.3.40 | k141_197_15557_14859 | -
Teichoic acid (D-alanine substituted) export | Peptidoglycan polymer (n-1 subunits) + Prenol-45n teichoic acid-alanine substituted <=> H+ + Undecaprenylphosphate + glycerol teichoic acid (n=45), linked, D-ala substituted | cytosol | 7.5.2.4, 3.6.3.40 | k141_197_15557_14859 | -

Genes: k141_135_15675_13699, k141_151_17443_15956, k141_154_2876_4318, k141_170_33381_31654, k141_177_16714_15143, k141_197_15557_14859, k141_198_12307_13035, k141_199_39838_40938, k141_199_37548_38429, k141_200_9570_11003, k141_214_96067_97455, k141_170_31445_29781, k141_177_15099_13330, k141_174_1618_2673, k141_189_20670_23468, k141_198_50639_51493